Pathway: Taurine and hypotaurine metabolism - Amycolatopsis mediterranei RB
KEGG pathway amz00430
Organism: Amycolatopsis mediterranei RB (Prokaryotes > Bacteria > Actinomycetota > Amycolatopsis)
Derived from the reference map by orthology, which does not show that the pathway is active here.
Class: Metabolism > Metabolism of other amino acids

[Reactions]
- Acetyl phosphate <=> Acetate. ATP + Acetate <=> ADP + Acetyl phosphate (R00315, EC 2.7.2.1). Catalysed by acetate kinase: ackA (B737_5404), ackA (B737_6477).
- L-Cysteate => Taurine. L-Cysteate <=> Taurine + CO2 (R01682, EC 4.1.1.15). Catalysed by glutamate decarboxylase: gadB (B737_8735).
- 2-Oxoglutarate + Taurine => L-Glutamate + Sulfoacetaldehyde. Taurine + 2-Oxoglutarate <=> Sulfoacetaldehyde + L-Glutamate (R01684, EC 2.6.1.55). Catalysed by taurine---2-oxoglutarate transaminase: B737_0640.
- L-Glutamate => 2-Oxoglutarate. L-Glutamate + NAD+ + H2O <=> 2-Oxoglutarate + Ammonia + NADH + H+ (R00243, EC 1.4.1.2). Catalysed by glutamate dehydrogenase: B737_6725.
- Taurine => 5-L-Glutamyl-taurine. (5-L-Glutamyl)-peptide + Taurine <=> Peptide + 5-L-Glutamyl-taurine (R01687, EC 2.3.2.2). Catalysed by gamma-glutamyltranspeptidase / glutathione hydrolase: B737_5462, ggt (B737_0105), ggt (B737_2736).
- Taurine => Aminoacetaldehyde + Sulfite. Taurine + 2-Oxoglutarate + Oxygen <=> Sulfite + Aminoacetaldehyde + Succinate + CO2 (R05320, EC 1.14.11.17). Catalysed by taurine dioxygenase: tauD (B737_8821).
- L-Alanine <=> Pyruvate. L-Alanine + NAD+ + H2O <=> Pyruvate + Ammonia + NADH + H+ (R00396, EC 1.4.1.1). Catalysed by alanine dehydrogenase: ald (B737_7821).
- 3-Sulfino-L-alanine => Hypotaurine. 3-Sulfino-L-alanine <=> Hypotaurine + CO2 (R02466, EC 4.1.1.15). Catalysed by glutamate decarboxylase: gadB.
